Methylglyoxal Metabolism in Escherichia coli str. K-12 substr. MG1655
Subsystem of Model Exported from COBRA Toolbox (ckitti/igem18.edinburghog), a genome-scale metabolic model of Escherichia coli str. K-12 substr. MG1655. It holds 9 reactions and 8 genes.

- Aminoacetone + H2O + O2 → Hydrogen peroxide + Methylglyoxal + Ammonium in the cytoplasm. Aminoacetone:oxygen oxidoreductase(deaminating)(flavin-containing) (EC 1.4.3.21, 1.4.3.4, 1.4.3.6), no gene assigned.
- H+ + Methylglyoxal + NADPH → Acetol cytosol + NADP+ in the cytoplasm. Aldose reductase (methylglyoxal) (EC 1.1.1, 1.1.1.-), encoded by dosP [b1489] or ycjG [b1325] or mpaA [b1326] or hmp [b2552].
- H2O + Methylglyoxal → H+ + D-Lactate in the cytoplasm. Glyoxalase III (EC 4.2.1.130), no gene assigned.
- H+ + Methylglyoxal + NADH → D-Lactaldehyde + NAD+ in the cytoplasm. D-Lactaldehyde:NAD+ 1-oxidoreductase (EC 1.1.1.78, 1.1.1.79), encoded by rutD [b1009].
- H+ + D-Lactaldehyde + NADH ⇌ (R)-Propane-1,2-diol + NAD+ in the cytoplasm. Lacaldehyde reductase (R-propane-1,2-diol forming) (EC 1.1.1.77), no gene assigned.
- H+ + Methylglyoxal + NADPH → L-Lactaldehyde + NADP+ in the cytoplasm. L-Lactaldehyde:NADP+ 1-oxidoreductase (EC 1.1.1.283, 1.2.1.49), no gene assigned.
- Reduced glutathione + Methylglyoxal → (R)-S-Lactoylglutathione in the cytoplasm. Lactoylglutathione lyase (EC 4.4.1.5), encoded by fruK [b2168].
- H2O + (R)-S-Lactoylglutathione → Reduced glutathione + H+ + D-Lactate in the cytoplasm. Hydroxyacylglutathione hydrolase (EC 3.1.2.6), encoded by hyfF [b2486].
- Dihydroxyacetone phosphate → Methylglyoxal + Phosphate in the cytoplasm. Methylglyoxal synthase (EC 4.2.3.3), encoded by glcA [b2975].